Reactions with no subsystem in Proteus mirabilis (strain HI4320) (part 4 of 6)
Subsystem of Path2Models BMID000000141829, a genome-scale metabolic model of Proteus mirabilis (strain HI4320). It holds 778 reactions and 582 genes.

380. MNXR61801_i, EC 3.4.23.43
   a cleaved type IV prepillin + a peptide <-> a type IV prepillin  (intracellular)
   Genes: MetaCyc_GJIW_2360_MONOMER or MetaCyc_GJIW_2361_MONOMER

381. MNXR61806_i, EC 3.4.24.32, 3.5.1.28
   H2O + peptidoglycan <-> N-acetylmuramate + a peptide  (intracellular)
   Genes: MetaCyc_GJIW_1618_MONOMER or MetaCyc_GJIW_2352_MONOMER or MetaCyc_GJIW_3444_MONOMER

382. 2'-Deoxyribonucleoside triphosphate:oxydized-thioredoxin 2'-oxidoreductase (MNXR7456_i), EC 1.17.4.2
   thioredoxin + ribonucleoside triphosphate <-> thioredoxin disulfide + H2O + 2'-deoxyribonucleoside triphosphate  (intracellular)
   Genes: MetaCyc_GJIW_3536_MONOMER
   KEGG R04315

383. Deoxynucleoside triphosphate:DNA deoxynucleotidyltransferase (MNXR59141_i), EC 2.7.7.31, 2.7.7.49, 2.7.7.7
   2'-deoxyribonucleoside triphosphate + DNA <-> diphosphate(3-) + DNA  (intracellular)
   Genes: MetaCyc_GJIW_3548_MONOMER or MetaCyc_GJIW_140_MONOMER or MetaCyc_GJIW_227_MONOMER or MetaCyc_GJIW_359_MONOMER or MetaCyc_GJIW_437_MONOMER or MetaCyc_GJIW_552_MONOMER or MetaCyc_GJIW_880_MONOMER or MetaCyc_GJIW_1620_MONOMER or MetaCyc_GJIW_2312_MONOMER or MetaCyc_GJIW_2374_MONOMER or MetaCyc_GJIW_2546_MONOMER or MetaCyc_GJIW_2882_MONOMER or MetaCyc_GJIW_3191_MONOMER or MetaCyc_GJIW_2404_MONOMER
   KEGG R00379

384. MNXR61634_i, EC 3.1.11.1
   H2O + DNA <-> DNA + a nucleoside monophosphate  (intracellular)
   Genes: MetaCyc_GJIW_862_MONOMER

385. 5'-ribonucleotide phosphohydrolase (MNXR36394_i), EC 3.1.3.31, 3.1.3.5
   H2O + a nucleoside monophosphate <-> ribonucleoside + phosphate  (intracellular)
   Genes: MetaCyc_GJIW_47_MONOMER or MetaCyc_GJIW_2215_MONOMER or MetaCyc_GJIW_2276_MONOMER
   KEGG R07297

386. MNXR36946_i, EC 3.6.1.19
   H2O + ribonucleoside triphosphate <-> H(+) + diphosphate(3-) + a nucleoside monophosphate  (intracellular)
   Genes: MetaCyc_GJIW_217_MONOMER or MetaCyc_GJIW_2092_MONOMER

387. MNXR61639_i, EC 3.1.13.3
   H2O + oligonucleotide <-> a nucleoside monophosphate  (intracellular)
   Genes: MetaCyc_GJIW_3436_MONOMER

388. MNXR61637_i, EC 3.1.11.6
   H2O + single-stranded DNA <-> a single-stranded oligodeoxyribonucleotide + a nucleoside monophosphate  (intracellular)
   Genes: MetaCyc_GJIW_95_MONOMER or MetaCyc_GJIW_1564_MONOMER

389. MNXR36846_i, EC 3.1.11.2
   DNA <-> DNA + a nucleoside monophosphate  (intracellular)
   Genes: MetaCyc_GJIW_1507_MONOMER

390. MNXR38001_i, EC 3.1.13.5
   a tRNA precursor with a 5' extension and a short 3' extension <-> a tRNA precursor with a 5' extension + a nucleoside monophosphate  (intracellular)
   Genes: MetaCyc_GJIW_1402_MONOMER

391. MNXR37999_i, EC 2.7.7.56
   ribonucleoside diphosphate + a tRNA precursor with a 5' extension <-> a tRNA precursor with a 5' extension and a short 3' extension + phosphate  (intracellular)
   Genes: MetaCyc_GJIW_3208_MONOMER

392. MNXR24313_i, EC 3.1.26.12
   a polycistronic tRNA precursor <-> a tRNA precursor with a 5' extension and a short 3' extension + a polycistronic tRNA precursor  (intracellular)
   Genes: MetaCyc_GJIW_865_MONOMER or MetaCyc_GJIW_1402_MONOMER or MetaCyc_GJIW_3723_MONOMER

393. MNXR19665_i, EC 3.1.26.5
   a tRNA precursor with a 5' extension and a short 3' extension <-> a single-stranded RNA + a tRNA precursor with a short 3' extension  (intracellular)
   Genes: MetaCyc_GJIW_1402_MONOMER or MetaCyc_GJIW_3723_MONOMER or MetaCyc_GJIW_3188_MONOMER

394. MNXR19663_i, EC 3.1.26.3
   RNase III mRNA processing substrate <-> RNase III processing product mRNA + 2 a single-stranded RNA  (intracellular)
   Genes: MetaCyc_GJIW_1402_MONOMER or MetaCyc_GJIW_3723_MONOMER or MetaCyc_GJIW_1175_MONOMER or MetaCyc_GJIW_1924_MONOMER

395. MNXR24321_i, EC 3.1.26.12
   RNase E mRNA processing substrate <-> RNase E processing product mRNA + a single-stranded RNA  (intracellular)
   Genes: MetaCyc_GJIW_865_MONOMER or MetaCyc_GJIW_1402_MONOMER or MetaCyc_GJIW_3723_MONOMER

396. MNXR19661_i, EC 3.1.26.12
   RNase E degradation substrate mRNA <-> a single-stranded RNA  (intracellular)
   Genes: MetaCyc_GJIW_865_MONOMER or MetaCyc_GJIW_1402_MONOMER or MetaCyc_GJIW_3723_MONOMER

397. MNXR24322_i, EC 3.1.26.12
   5S rRNA + 2 a single-stranded RNA <-> 9S rRNA  (intracellular)
   Genes: MetaCyc_GJIW_865_MONOMER or MetaCyc_GJIW_1402_MONOMER or MetaCyc_GJIW_3723_MONOMER

398. MNXR24323_i, EC 3.1.26.12
   RNase G degradation substrate mRNA <-> 2 a single-stranded RNA  (intracellular)
   Genes: MetaCyc_GJIW_865_MONOMER or MetaCyc_GJIW_1402_MONOMER or MetaCyc_GJIW_3723_MONOMER

399. MNXR24308_i, EC 3.1.26.5
   a tRNA precursor with a 5' extension <-> a single-stranded RNA + an uncharged tRNA  (intracellular)
   Genes: MetaCyc_GJIW_1402_MONOMER or MetaCyc_GJIW_3723_MONOMER or MetaCyc_GJIW_3188_MONOMER

400. MNXR38000_i, EC 2.7.7.56
   ribonucleoside diphosphate + an uncharged tRNA <-> a tRNA precursor with a short 3' extension + phosphate  (intracellular)
   Genes: MetaCyc_GJIW_3208_MONOMER

401. MNXR38002_i, EC 3.1.13.5
   a tRNA precursor with a short 3' extension <-> an uncharged tRNA + a nucleoside monophosphate  (intracellular)
   Genes: MetaCyc_GJIW_1402_MONOMER

402. MNXR36848_i, EC 3.1.13.1
   a nucleoside monophosphate <-> RNase II degradation substrate mRNA  (intracellular)
   Genes: MetaCyc_GJIW_1402_MONOMER or MetaCyc_GJIW_3723_MONOMER or MetaCyc_GJIW_1319_MONOMER

403. MNXR37998_i, EC 3.1.13.1
   a tRNA precursor with a 5' extension and a long 3' trailer <-> a tRNA precursor with a 5' extension and a short 3' extension + a nucleoside monophosphate  (intracellular)
   Genes: MetaCyc_GJIW_1402_MONOMER or MetaCyc_GJIW_3723_MONOMER or MetaCyc_GJIW_1319_MONOMER

404. MNXR38004_i, EC 3.1.13.1
   a nucleoside monophosphate <-> mutated tRNA  (intracellular)
   Genes: MetaCyc_GJIW_1319_MONOMER

405. MNXR37944_i, EC 3.1.13.1
   a tRNA precursor with a 5' extension and a long 3' trailer <-> a tRNA precursor with a 5' extension + a nucleoside monophosphate  (intracellular)
   Genes: MetaCyc_GJIW_1319_MONOMER

406. MNXR61655_i, EC 3.1.26.4
   H2O + a RNA-DNA hybrid <-> DNA + a nucleoside monophosphate  (intracellular)
   Genes: MetaCyc_GJIW_226_MONOMER or MetaCyc_GJIW_2313_MONOMER

407. MNXR61938_i, EC 6.5.1.2
   DNA + NAD(+) + (deoxynucleotides)(m) <-> AMP + beta-nicotinamide D-ribonucleotide + (deoxynucleotides)(m)  (intracellular)
   Genes: MetaCyc_GJIW_1860_MONOMER

408. MNXR61647_i, EC 3.1.21.7
   H2O + DNA <-> a 5'-phospho terminated DNA + a 3'-hydroxy terminated DNA  (intracellular)
   Genes: MetaCyc_GJIW_881_MONOMER or MetaCyc_GJIW_2827_MONOMER

409. MNXR24306_i, EC 3.1.26.12
   a polycistronic tRNA precursor <-> a polycistronic tRNA precursor + a tRNA precursor with a 5' extension and a long 3' trailer  (intracellular)
   Genes: MetaCyc_GJIW_865_MONOMER or MetaCyc_GJIW_1402_MONOMER or MetaCyc_GJIW_3723_MONOMER

410. MNXR63502_i, EC 2.7.7.75
   H(+) + ATP + molybdopterin(3-) <-> diphosphate(3-) + adenylyl-molybdopterin  (intracellular)
   Genes: MetaCyc_GJIW_8_MONOMER

411. adenylyl-molybdopterin:molybdate molybdate transferase (AMP-forming) (MNXR61222_i), EC 2.10.1.1
   H(+) + molybdic acid + adenylyl-molybdopterin <-> 3 H(+) + AMP + H2O + MoO2-molybdopterin cofactor  (intracellular)
   Genes: MetaCyc_GJIW_652_MONOMER
   KEGG R09735

412. RXN66-480
   phytenate: C20H37O2 + ATP + CoA <-> phytenoyl-CoA: C41H68N7O17P3S + AMP + diphosphate(3-)  (intracellular)
   Genes: MetaCyc_GJIW_404_MONOMER or MetaCyc_GJIW_1174_MONOMER

413. RXN66-484
   pristanate + CoA + ATP <-> pristanoyl-CoA + diphosphate(3-) + AMP  (intracellular)
   Genes: MetaCyc_GJIW_404_MONOMER

414. MNXR22341_i, EC 6.2.1.3
   diphosphate(3-) + AMP + 3-[(3aS,4S,7aS)-7a-methyl-1,5-dioxo-octahydro-1H-inden-4-yl]propanoyl-CoA <-> CoA + ATP + 9,17-dioxo-1,2,3,4,10,19-hexanorandrostan-5-oate  (intracellular)
   Genes: MetaCyc_GJIW_404_MONOMER or MetaCyc_GJIW_1174_MONOMER

415. MNXR62670_i, EC 6.2.1.3
   2 H(+) + 3-oxocholest-4-en-26-oate + CoA + ATP <-> diphosphate(3-) + AMP + 3-oxocholest-4-en-26-oyl-CoA  (intracellular)
   Genes: MetaCyc_GJIW_404_MONOMER or MetaCyc_GJIW_1174_MONOMER

416. MNXR14612_i, EC 2.7.7.48, 2.7.7.6
   diphosphate(3-) + RNA <-> RNA + ribonucleoside triphosphate  (intracellular)
   Genes: MetaCyc_GJIW_2839_MONOMER or MetaCyc_GJIW_2840_MONOMER or MetaCyc_GJIW_2920_MONOMER or MetaCyc_GJIW_3349_MONOMER

417. MNXR61660_i, EC 3.1.27.1, 3.1.27.5
   RNA + H2O <-> a 3' phosphooligonucleotide + nucleoside 3'-phosphate  (intracellular)
   Genes: MetaCyc_GJIW_1402_MONOMER or MetaCyc_GJIW_3723_MONOMER

418. Nucleoside-2',3'-cyclic-phosphate 3'-nucleotidohydrolase (MNXR56468_i), EC 3.1.4.16
   H2O + a nucleoside 2',3'-cyclic phosphate <-> H(+) + nucleoside 3'-phosphate  (intracellular)
   Genes: MetaCyc_GJIW_45_MONOMER
   KEGG R03423

419. MNXR17217_i, EC 2.7.7.56, 2.7.7.8
   RNA + ribonucleoside diphosphate <-> RNA + phosphate  (intracellular)
   Genes: MetaCyc_GJIW_3208_MONOMER or MetaCyc_GJIW_3507_MONOMER

420. ATP:nucleoside-diphosphate phosphotransferase (MNXR8314_i), EC 2.7.4.6
   H(+) + ATP + ribonucleoside diphosphate <-> ribonucleoside triphosphate + ADP  (intracellular)
   Genes: MetaCyc_GJIW_1885_MONOMER
   KEGG R00331

421. MNXR20176_i, EC 6.3.4.15
   a biotinylated [BCCP monomer] + diphosphate(3-) + AMP <-> a [biotin-carboxyl-carrier protein monomer] + ATP + biotin  (intracellular)
   Genes: MetaCyc_GJIW_3313_MONOMER

422. MNXR20784_i, EC 6.3.4.5
   H(+) + canavaninosuccinate + diphosphate(3-) + AMP <-> O-ureidohomoserine + ATP + L-aspartate(1-)  (intracellular)
   Genes: MetaCyc_GJIW_3296_MONOMER

423. MNXR3900_i, EC 3.6.1.-
   H2O + dATP <-> H(+) + diphosphate(3-) + dAMP  (intracellular)
   Genes: MetaCyc_GJIW_1122_MONOMER

424. MNXR24114_i, EC 2.7.7.63
   H(+) + an apo glycine-cleavage complex H protein + lipoate + ATP <-> diphosphate(3-) + AMP + a [glycine-cleavage complex H protein] N6-lipoyl-L-lysine  (intracellular)
   Genes: MetaCyc_GJIW_1064_MONOMER

425. MNXR62752_i, EC 2.3.1.200
   a [lipoyl-carrier protein] N6-lipoyl-L-lysine + glycine cleavage system lipoyl carrier <-> a [glycine-cleavage complex H protein] N6-lipoyl-L-lysine + lipoylprotein  (intracellular)

426. MNXR62758_i, EC 2.7.7.63
   AMP + a [glycine-cleavage complex H protein] N6-lipoyl-L-lysine <-> an apo glycine-cleavage complex H protein + lipoyl-AMP(1-)  (intracellular)
   Genes: MetaCyc_GJIW_1064_MONOMER

427. MNXR63595_i, EC 2.7.7.63
   AMP + a [lipoyl-carrier protein] N6-lipoyl-L-lysine <-> lipoyl-AMP(1-) + lipoylprotein  (intracellular)
   Genes: MetaCyc_GJIW_1064_MONOMER

428. MNXR62751_i, EC 3.5.1.-
   H2O + a [lipoyl-carrier protein] N6-lipoyl-L-lysine <-> lipoate + lipoylprotein  (intracellular)

429. MNXR63945_i, EC 3.1.7.2
   H(+) + diphosphate(3-) + GTP <-> H(+) + guanosine 3'-diphosphate 5'-triphosphate + H2O  (intracellular)
   Genes: MetaCyc_GJIW_2921_MONOMER

430. MNXR62640_i, EC 2.5.1.3
   2 H(+) + 2-Methyl-4-amino-5-hydroxymethylpyrimidine diphosphate + 2-(2-carboxy-4-methylthiazol-5-yl)ethyl phosphate <-> diphosphate(3-) + CO(2) + thiamine(1+) monophosphate(2-)  (intracellular)
   Genes: MetaCyc_GJIW_2833_MONOMER

431. MNXR63796_i, EC 2.3.1.41
   H(+) + a dodecanoyl-[acp] + malonyl-CoA <-> CoA + CO(2) + a 3-oxo-myristoyl-[acp]  (intracellular)
   Genes: MetaCyc_GJIW_2964_MONOMER or MetaCyc_GJIW_2965_MONOMER or MetaCyc_GJIW_872_MONOMER or MetaCyc_GJIW_876_MONOMER or MetaCyc_GJIW_1822_MONOMER

432. MNXR63792_i, EC 2.3.1.41
   H(+) + a butyryl-[acp] + malonyl-CoA <-> CoA + CO(2) + a 3-oxo-hexanoyl-[acp]  (intracellular)
   Genes: MetaCyc_GJIW_2964_MONOMER or MetaCyc_GJIW_2965_MONOMER or MetaCyc_GJIW_872_MONOMER or MetaCyc_GJIW_876_MONOMER or MetaCyc_GJIW_1822_MONOMER

433. MNXR37880_i, EC 2.3.1.41
   CO(2) + a 3-oxo-hexanoyl-[acp] + holo-[acyl-carrier protein] <-> a butyryl-[acp] + a malonyl-[acp]  (intracellular)
   Genes: MetaCyc_GJIW_2964_MONOMER or MetaCyc_GJIW_2965_MONOMER

434. MNXR23948_i, EC 1.3.1.9
   H(+) + NADH(2-) + a crotonyl-[acp] <-> a butyryl-[acp] + NAD(+)  (intracellular)
   Genes: MetaCyc_GJIW_1392_MONOMER

435. MNXR21503_i
   H(+) + NADH(2-) + 3-dehydrocholate <-> isocholate + NAD(+)  (intracellular)

436. fluoroacetaldehyde:NAD+ oxidoreductase (MNXR8037_i), EC 1.2.1.69
   H2O + fluoroacetaldehyde + NAD(+) <-> 2 H(+) + NADH(2-) + fluoroacetate  (intracellular)
   KEGG R07156

437. MNXR23982_i
   H2O + dimethyl sulfide + NAD(+) <-> H(+) + NADH(2-) + dimethyl sulfoxide  (intracellular)
   Genes: MetaCyc_GJIW_1212_MONOMER or MetaCyc_GJIW_1729_MONOMER

438. MNXR52032_i, EC 1.8.5.3
   H2O + dimethyl sulfide + a menaquinone <-> a menaquinol + dimethyl sulfoxide  (intracellular)
   Genes: MetaCyc_GJIW_170_MONOMER or MetaCyc_GJIW_1212_MONOMER or MetaCyc_GJIW_1213_MONOMER or MetaCyc_GJIW_1214_MONOMER or MetaCyc_GJIW_1729_MONOMER or MetaCyc_GJIW_1730_MONOMER or MetaCyc_GJIW_1731_MONOMER

439. MNXR52452_i, EC 1.1.5.4
   a menaquinol + oxaloacetate <-> a menaquinone + (S)-malate  (intracellular)
   Genes: MetaCyc_GJIW_1967_MONOMER

440. MNXR52112_i, EC 1.3.5.4
   succinate(2-) + a menaquinone <-> a menaquinol + fumarate(2-)  (intracellular)
   Genes: MetaCyc_GJIW_3673_MONOMER or MetaCyc_GJIW_3674_MONOMER

441. MNXR52040_i, EC 1.1.5.6
   2 H(+) + formate + a menaquinone <-> H(+) + CO(2) + a menaquinol  (intracellular)
   Genes: MetaCyc_GJIW_3167_MONOMER or MetaCyc_GJIW_3168_MONOMER

442. MNXR63898_i, EC 1.12.99.6
   2 H(+) + H2 + a menaquinone <-> 2 H(+) + a menaquinol  (intracellular)
   Genes: MetaCyc_GJIW_32_MONOMER or MetaCyc_GJIW_33_MONOMER or MetaCyc_GJIW_2575_MONOMER or MetaCyc_GJIW_31_MONOMER or MetaCyc_GJIW_34_MONOMER

443. MNXR63934_i, EC 1.3.5.3
   protoporphyrinogen(2-) + 3 a menaquinone <-> 3 a menaquinol + Protoporphyrin  (intracellular)

444. MNXR64018_i, EC 2.3.1.41
   a cis-delta19-C38:1-[acp] + a malonyl-[acp] <-> a cis-delta21-3-oxo-C40:1-[acp] + CO(2) + holo-[acyl-carrier protein]  (intracellular)
   Genes: MetaCyc_GJIW_2964_MONOMER or MetaCyc_GJIW_2965_MONOMER

445. MNXR37201_i, EC 2.3.1.-
   holo-[acyl-carrier protein] + Kdo2-lipid A(6-) <-> (KDO)2-(lauroyl)-lipid IVA + a myristoyl-[acp]  (intracellular)
   Genes: MetaCyc_GJIW_1162_MONOMER

446. MNXR37202_i, EC 2.3.1.-
   (KDO)2-(palmitoleoyl-myristoyl)-lipid A + holo-[acyl-carrier protein] <-> a myristoyl-[acp] + (KDO)2-(palmitoleoyl)-lipid IVA  (intracellular)
   Genes: MetaCyc_GJIW_1162_MONOMER

447. MNXR23953_i, EC 1.3.1.9
   H(+) + NADH(2-) + a trans tetradec-2-enoyl-[acp] <-> a myristoyl-[acp] + NAD(+)  (intracellular)
   Genes: MetaCyc_GJIW_1392_MONOMER

448. MNXR23091_i, EC 1.2.1.-
   2 H2O + L-1-piperideine-6-carboxylate + NAD(+) <-> H(+) + NADH(2-) + L-2-aminoadipate  (intracellular)

449. MNXR26379_i, EC 1.17.1.4
   2 H(+) + NADH(2-) + urate <-> 9H-xanthine + H2O + NAD(+)  (intracellular)

450. RXN0-7024
   (-)-ureidoglycolate + NAD(+) <-> oxalurate + NADH(2-) + H(+)  (intracellular)

451. MNXR22349_i
   NADH(2-) + H2O <-> (6R)-6beta-hydroxy-1,4,5,6-tetrahydronicotinamide adenine dinucleotide  (intracellular)

452. MNXR64215_i, EC 1.1.1.-
   H2O + 2 NAD(+) + UDP-N-acetyl-alpha-D-mannosamine <-> 3 H(+) + 2 NADH(2-) + UDP-N-acetyl-beta-D-mannosaminouronate  (intracellular)
   Genes: MetaCyc_GJIW_3395_MONOMER

453. MNXR56888_i, EC 2.4.1.180
   H(+) + UDP + beta-D-ManNAcA-(1->4)-alpha-D-GlcNAc-1-diphospho-ditrans,octacis-undecaprenol <-> N-acetyl-D-glucosaminyldiphospho-ditrans,octacis-undecaprenol + UDP-N-acetyl-beta-D-mannosaminouronate  (intracellular)
   Genes: MetaCyc_GJIW_3403_MONOMER

454. UDP-N-acetyl-D-glucosamine:undecaprenyl-phosphate N-acetyl-D-glucosamine phosphotransferase (MNXR39721_i), EC 2.7.8.33
   UDP-N-acetyl-alpha-D-glucosamine(2-) + ditrans,octacis-undecaprenyl phosphate <-> N-acetyl-D-glucosaminyldiphospho-ditrans,octacis-undecaprenol + UMP(2-)  (intracellular)
   Genes: MetaCyc_GJIW_3392_MONOMER
   KEGG R08856

455. MNXR36198_i, EC 2.7.8.13
   UDP-N-acetylmuramoyl-L-alanyl-gamma-D-glutamyl-L-lysyl-D-alanyl-D-alanine(3-) + ditrans,octacis-undecaprenyl phosphate <-> undecaprenyldiphosphonato-N-acetylmuramoyl-L-alanyl-D-gamma-glutamyl-L-lysyl-D-alanyl-D-alanine + UMP(2-)  (intracellular)
   Genes: MetaCyc_GJIW_2109_MONOMER

456. MNXR14429_i, EC 3.1.3.2, 3.6.1.29, 3.6.1.5
   H(+) + 2 H(+) + UMP(2-) + 2 phosphate <-> UTP (3-) + 2 H2O  (intracellular)

457. MNXR24364_i
   H2O + an oxidized flavodoxin + dUTP(3-) <-> UTP (3-) + a reduced flavodoxin  (intracellular)

458. RXN-13991
   a 7,8-dihydroxy-long-chain acyl-[acp]: + dioxygen + a reduced flavodoxin <-> 7-oxoheptanoyl-[acyl-carrier-protein]: + an n-alkanal + 2 H2O + an oxidized flavodoxin  (intracellular)

459. RXN-13834
   acyl-[acyl-carrier protein] + 2 a reduced flavodoxin + 3 dioxygen <-> a pimelyl-[acp] + an n-alkanal + 2 an oxidized flavodoxin + 3 H2O + H(+)  (intracellular)

460. MNXR37414_i, EC 2.3.1.47
   H(+) + a pimelyl-[acp] + L-alanine zwitterion <-> 8-amino-7-oxononanoic acid zwitterion + CO(2) + holo-[acyl-carrier protein]  (intracellular)
   Genes: MetaCyc_GJIW_619_MONOMER

461. RXN3O-1803
   a palmitoyl-[acp] + a malonyl-[acp] <-> a 3-oxo-stearoyl-[acp] + CO(2) + holo-[acyl-carrier protein]  (intracellular)
   Genes: MetaCyc_GJIW_2964_MONOMER or MetaCyc_GJIW_2965_MONOMER

462. MNXR64033_i, EC 2.3.1.41
   a cis-delta7-C26:1-[acp] + a malonyl-[acp] <-> a cis-delta9-3-oxo-C28:1-[acp] + CO(2) + holo-[acyl-carrier protein]  (intracellular)
   Genes: MetaCyc_GJIW_2964_MONOMER or MetaCyc_GJIW_2965_MONOMER

463. MNXR38007_i, EC 2.3.1.51
   1-palmitoyl-sn-glycerol 3-phosphate + a palmitoyl-[acp] <-> dipalmitoyl phosphatidate + holo-[acyl-carrier protein]  (intracellular)
   Genes: MetaCyc_GJIW_2390_MONOMER

464. MNXR37553_i, EC 2.3.1.-
   2 CO(2) + an acetoacetyl-[acp] + holo-[acyl-carrier protein] <-> 2 a malonyl-[acp]  (intracellular)
   Genes: MetaCyc_GJIW_2964_MONOMER or MetaCyc_GJIW_2965_MONOMER

465. MNXR19386_i, EC 2.3.1.180
   CoA + CO(2) + an acetoacetyl-[acp] <-> acetyl-CoA(4-) + a malonyl-[acp]  (intracellular)
   Genes: MetaCyc_GJIW_2964_MONOMER or MetaCyc_GJIW_2965_MONOMER

466. MNXR37790_i
   a 3-oxo-petroslinoyl-[acp] + CO(2) + holo-[acyl-carrier protein] <-> a Δ4-hexadecenoyl-[acp] + a malonyl-[acp]  (intracellular)

467. MNXR63875_i, EC 6.4.1.2
   a biotinylated [BCCP dimer] + malonyl-CoA <-> a carboxylated-biotinylated [BCCP dimer] + acetyl-CoA(4-)  (intracellular)
   Genes: MetaCyc_GJIW_1260_MONOMER or MetaCyc_GJIW_1815_MONOMER or MetaCyc_GJIW_2311_MONOMER or MetaCyc_GJIW_3715_MONOMER

468. MNXR22346_i, EC 3.1.2.-
   H2O + 3-[(3aS,4S,5R,7aS)-5-hydroxy-7a-methyl-1-oxo-octahydro-1H-inden-4-yl]-3-oxopropanoyl-CoA <-> H(+) + 3-[(3aS,4S,5R,7aS)-5-hydroxy-7a-methyl-1-oxo-octahydro-1H-indene-4-carboxylate + acetyl-CoA(4-)  (intracellular)

469. MNXR61851_i, EC 2.3.1.9
   CoA + acetoacetyl-CoA <-> 2 acetyl-CoA(4-)  (intracellular)
   Genes: MetaCyc_GJIW_3633_MONOMER

470. MNXR37887_i, EC 3.1.2.14
   H2O + a palmitoyl-[acp] <-> H(+) + palmitate + holo-[acyl-carrier protein]  (intracellular)

471. MNXR38093_i, EC 2.3.1.191
   H(+) + UDP-2,3-bis(3-hydroxytetradecanoyl)-D-glucosamine(2-) + holo-[acyl-carrier protein] <-> UDP-3-O-[(3R)-3-hydroxytetradecanoyl]-D-glucosamine(1-) + an (3R)-3-hydroxymyristoyl-[acp]  (intracellular)
   Genes: MetaCyc_GJIW_2317_MONOMER

472. MNXR23879_i, EC 4.2.1.59
   H2O + a trans tetradec-2-enoyl-[acp] <-> an (3R)-3-hydroxymyristoyl-[acp]  (intracellular)
   Genes: MetaCyc_GJIW_2316_MONOMER

473. MNXR22144_i, EC 3.1.1.32
   H2O + 1-palmitoyl-2-linoleoyl-phosphatidylcholine <-> H(+) + palmitate + 2-18:2(9Z,12Z)-lysophosphatidylcholine  (intracellular)

474. R03758 (MNXR731_i), EC 1.1.1.103
   2 H(+) + L-2-amino-3-oxobutanoate <-> ammonioacetone + CO(2)  (intracellular)
   KEGG R03758

475. MNXR63219_i
   H(+) + a 2(R)-hydroperoxy fatty acid <-> CO(2) + H2O + fatty aldehyde  (intracellular)

476. MNXR11510_i, EC 6.3.4.6
   2 H(+) + urea-1-carboxylate + ADP + phosphate <-> urea + CO(2) + H2O + ATP  (intracellular)
   Genes: MetaCyc_GJIW_3647_MONOMER

477. pyruvate carboxy-lyase (acetaldehyde-forming) (MNXR4550_i), EC 4.1.1.1, 4.1.1.7, 4.1.1.72, 4.1.1.74, 4.1.1.82
   H(+) + pyruvate <-> CO(2) + acetaldehyde  (intracellular)
   Genes: MetaCyc_GJIW_234_MONOMER
   KEGG R00224

478. fluoroacetaldehyde:L-threonine aldehydetransferase (MNXR8202_i), EC 2.2.1.8
   4-fluoro-L-threonine zwitterion + acetaldehyde <-> L-threonine zwitterion + fluoroacetaldehyde  (intracellular)
   KEGG R07247

479. MNXR1047_i, EC 1.11.1.6
   2 H2O + acetaldehyde <-> hydrogen peroxide + ethanol  (intracellular)
   Genes: MetaCyc_GJIW_1768_MONOMER

480. MNXR23435_i, EC 3.1.3.1
   ethanol + phosphate <-> ethyl phosphate(2-) + H2O  (intracellular)
   Genes: MetaCyc_GJIW_2551_MONOMER

481. 2-oxo-acid carboxy-lyase (aldehyde-forming) (MNXR14641_i), EC 4.1.1.1
   H(+) + a 2-oxocarboxylate <-> CO(2) + aldehyde  (intracellular)
   Genes: MetaCyc_GJIW_234_MONOMER
   KEGG R00636

482. MNXR22886_i, EC 4.1.1.72
   H(+) + 3-methyl-2-oxobutanoate <-> CO(2) + isobutyraldehyde  (intracellular)
   Genes: MetaCyc_GJIW_222_MONOMER

483. MNXR22890_i, EC 1.1.1.1
   H(+) + NADH(2-) + isobutyraldehyde <-> isobutanol + NAD(+)  (intracellular)
   Genes: MetaCyc_GJIW_456_MONOMER or MetaCyc_GJIW_671_MONOMER or MetaCyc_GJIW_1497_MONOMER

484. tauropine:NAD+ oxidoreductase (taurine-forming) (MNXR6360_i), EC 1.5.1.23
   H2O + tauropinate(1-) + NAD(+) <-> H(+) + NADH(2-) + pyruvate + taurine  (intracellular)
   Genes: MetaCyc_GJIW_236_MONOMER
   KEGG R01683

485. MNXR22348_i
   NADH(2-) + H2O <-> (6S)-6beta-hydroxy-1,4,5,6-tetrahydronicotinamide adenine dinucleotide  (intracellular)

486. (2S)-2-{[1-(R)-carboxyethyl]amino}pentanoate dehydrogenase (NAD+, L-aminopentanoate-forming) (MNXR6313_i), EC 1.5.1.28
   H2O + (2S)-2-\{[(1R)-1-carboxylatoethyl]azaniumyl\}pentanoate + NAD(+) <-> H(+) + NADH(2-) + pyruvate + L-2-aminopentanoic acid zwitterion  (intracellular)
   Genes: MetaCyc_GJIW_236_MONOMER
   KEGG R03732

487. MNXR22908_i, EC 1.1.1.1
   H(+) + NADH(2-) + 2-methylbutanal <-> 2-methylbutan-1-ol + NAD(+)  (intracellular)
   Genes: MetaCyc_GJIW_456_MONOMER or MetaCyc_GJIW_671_MONOMER or MetaCyc_GJIW_1497_MONOMER

488. MNXR21032_i, EC 1.1.1.1
   H(+) + NADH(2-) + (5-hydroxyindol-3-yl)acetaldehyde <-> NAD(+) + 5-hydroxytryptophol  (intracellular)
   Genes: MetaCyc_GJIW_456_MONOMER or MetaCyc_GJIW_671_MONOMER or MetaCyc_GJIW_1497_MONOMER

489. MNXR22689_i, EC 1.1.1.1
   H(+) + NADH(2-) + 3-indoleglycolaldehyde <-> NAD(+) + indole-3-glycol  (intracellular)
   Genes: MetaCyc_GJIW_456_MONOMER or MetaCyc_GJIW_671_MONOMER or MetaCyc_GJIW_1497_MONOMER

490. 3-Methylbutanol:NAD(P) oxidoreductase (MNXR16261_i), EC 1.1.1.1, 1.1.1.265
   H(+) + NADH(2-) + 3-methylbutanal <-> isoamylol + NAD(+)  (intracellular)
   Genes: MetaCyc_GJIW_456_MONOMER or MetaCyc_GJIW_671_MONOMER or MetaCyc_GJIW_1497_MONOMER
   KEGG R05685

491. RXN66-478
   phytol + NAD(+) <-> phytenal: C20H38O + NADH(2-) + H(+)  (intracellular)

492. Secondary_alcohol:NAD+ oxidoreductase (MNXR8926_i), EC 1.1.1.1, 1.1.1.-
   H(+) + NADH(2-) + ketone <-> a secondary alcohol + NAD(+)  (intracellular)
   Genes: MetaCyc_GJIW_456_MONOMER or MetaCyc_GJIW_671_MONOMER or MetaCyc_GJIW_1497_MONOMER
   KEGG R00624

493. MNXR22914_i, EC 1.1.1.1
   H(+) + NADH(2-) + 3-methylthiopropanal <-> 3-methylthiopropanol + NAD(+)  (intracellular)
   Genes: MetaCyc_GJIW_456_MONOMER or MetaCyc_GJIW_671_MONOMER or MetaCyc_GJIW_1497_MONOMER

494. MNXR21100_i, EC 1.1.1.1
   H(+) + NADH(2-) + 3-methoxy-4-hydroxyphenylglycolaldehyde <-> 3-methoxy-4-hydroxyphenylglycol + NAD(+)  (intracellular)
   Genes: MetaCyc_GJIW_456_MONOMER or MetaCyc_GJIW_671_MONOMER or MetaCyc_GJIW_1497_MONOMER

495. MNXR61936_i, EC 1.3.1.76
   2 H(+) + NADH(2-) + sirohydrochlorin <-> H(+) + precorrin-2(7-) + NAD(+)  (intracellular)
   Genes: MetaCyc_GJIW_1488_MONOMER

496. MNXR23934_i, EC 1.3.1.9
   H(+) + NADH(2-) + a trans-octadec-2-enoyl-[acp] <-> a stearoyl-[acp] + NAD(+)  (intracellular)
   Genes: MetaCyc_GJIW_1392_MONOMER

497. MNXR20330_i, EC 1.3.1.9
   H(+) + NADH(2-) + a trans-2-enoyl-[acyl-carrier protein] <-> a 2,3,4-saturated fatty acyl-[acp] + NAD(+)  (intracellular)
   Genes: MetaCyc_GJIW_1392_MONOMER

498. MNXR23949_i, EC 1.3.1.9
   H(+) + NADH(2-) + a trans hex-2-enoyl-[acp] <-> a hexanoyl-[acp] + NAD(+)  (intracellular)

499. MNXR23952_i, EC 1.3.1.9
   H(+) + NADH(2-) + a trans dodec-2-enoyl-[acp] <-> a dodecanoyl-[acp] + NAD(+)  (intracellular)

500. MNXR23951_i, EC 1.3.1.9
   H(+) + NADH(2-) + a trans-Δ2-decenoyl-[acp] <-> a decanoyl-[acp] + NAD(+)  (intracellular)

501. MNXR23954_i, EC 1.3.1.9
   H(+) + NADH(2-) + a trans hexadecenoyl-[acp] <-> a palmitoyl-[acp] + NAD(+)  (intracellular)

502. acyl-[acyl-carrier-protein]:NAD+ oxidoreductase (MNXR56671_i), EC 1.3.1.9
   H(+) + NADH(2-) + a trans-2-enoyl-[acyl-carrier protein] <-> NAD(+) + acyl-[acyl-carrier protein]  (intracellular)
   Genes: MetaCyc_GJIW_1392_MONOMER
   KEGG R01403

503. 4-(phosphonooxy)threonine:NAD oxidoreductase (MNXR16307_i), EC 1.1.1.262
   NADH(2-) + 3-ammonio-2-oxopropyl phosphate(1-) + CO(2) <-> 4-(phosphonooxy)-L-threonine + NAD(+)  (intracellular)
   Genes: MetaCyc_GJIW_2380_MONOMER
   KEGG R05837

504. MNXR23950_i, EC 1.3.1.9
   H(+) + NADH(2-) + a trans oct-2-enoyl-[acp] <-> an octanoyl-[acp] + NAD(+)  (intracellular)

505. MNXR62675_i, EC 1.2.1.-
   H(+) + NADH(2-) + propanoyl-CoA <-> CoA + NAD(+) + propanal  (intracellular)

506. FADH2:NAD+ oxidoreductase (MNXR55357_i), EC 1.5.1.37, 1.5.1.45
   2 H(+) + NADH(2-) + FAD <-> H(+) + FADH2 + NAD(+)  (intracellular)
   Genes: MetaCyc_GJIW_246_MONOMER
   KEGG R09748

507. RXN66-479
   phytenal: C20H38O + NAD(+) + H2O <-> phytenate: C20H37O2 + NADH(2-) + 2 H(+)  (intracellular)

508. 2-Acetolactate pyruvate-lyase (carboxylating) (MNXR56370_i), EC 2.2.1.6
   pyruvate + 2-Hydroxyethyl-ThPP <-> H(+) + 2-acetyllactate + Thiamine diphosphate  (intracellular)
   Genes: alsS [PMI1058] or ilvG [PMI3299] or ilvM [PMI3300] or ilvB [PMI3519] or ilvN [PMI3520]
   KEGG R03050, R04672

509. MNXR57101_i, EC 2.7.6.2
   H(+) + AMP + Thiamine diphosphate <-> ATP + thiamine(1+)  (intracellular)

510. MNXR5047_i, EC 3.1.3.2
   H2O + thiamine(1+) monophosphate(2-) <-> thiamine(1+) + phosphate  (intracellular)
   Genes: MetaCyc_GJIW_742_MONOMER

511. MNXR5103_i, EC 2.7.1.89
   H(+) + thiamine(1+) monophosphate(2-) + ADP <-> ATP + thiamine(1+)  (intracellular)